Inositol phosphate metabolism in Phocaeicola vulgatus ATCC 8482
Subsystem of KBase model GCF_000012825.1, a genome-scale metabolic model of Phocaeicola vulgatus ATCC 8482. It holds 3 reactions and 2 genes.
The model file names no subsystems; reactions are grouped by the subsystem or pathway that their identifiers have in BiGG, VMH, KEGG or MetaCyc, so a group may be only a fragment of its pathway.

1. 1D-myo-Inositol 1-phosphate phosphohydrolase (rxn00881_c0), EC 3.1.3.25
   H2O + Inositol 1-phosphate => Phosphate + L-Inositol  (cytosol)
   Genes: BVU_RS16715

2. myo-Inositol-1-phosphate synthase (rxn00609_c0)
   Inositol 1-phosphate <=> D-glucose-6-phosphate  (cytosol)
   Genes: BVU_RS13130

3. 1D-myo-Inositol 4-phosphate phosphohydrolase (rxn00882_c0), EC 3.1.3.25
   H2O + Inositol 4-phosphate => Phosphate + L-Inositol  (cytosol)
   Genes: BVU_RS16715

Genes: BVU_RS16715, BVU_RS13130